A KEGG organism pathway
Organism: Podospora anserina (Eukaryotes > Fungi > Ascomycetes > Sordariomycetes) (part 9 of 10)
Derived from the reference map by orthology, which does not show that the pathway is active here.

## Further reactions
1D-myo-Inositol 1,4,5,6-tetrakisphosphate <=> 1D-myo-Inositol 1,3,4,5,6-pentakisphosphate. ATP + 1D-myo-Inositol 1,4,5,6-tetrakisphosphate <=> ADP + 1D-myo-Inositol 1,3,4,5,6-pentakisphosphate (R05801, EC 2.7.1.151). Catalysed by inositol-polyphosphate multikinase: PODANS72p193.
Glycerone <=> Glycerol. Glycerol + NADP+ <=> Glycerone + NADPH + H+ (R01039, EC 1.1.1.156). Catalysed by glycerol 2-dehydrogenase (NADP+): PODANSg077.
4-Aminobutyraldehyde <=> 4-Aminobutanoate. 4-Aminobutyraldehyde + NADP+ + H2O <=> 4-Aminobutanoate + NADPH + H+ (R01986, EC 1.2.1.3). Catalysed by aldehyde dehydrogenase (NAD+): PODANSg3433, PODANSg4863, PODANSg7034.
4-Aminobutyraldehyde <=> 4-Aminobutanoate. 4-Aminobutyraldehyde + NAD+ + H2O <=> 4-Aminobutanoate + NADH + H+ (R02549, EC 1.2.1.3). Catalysed by aldehyde dehydrogenase (NAD+): PODANSg3433, PODANSg4863, PODANSg7034.
N-Methylputrescine <=> 1-Methylpyrrolinium. N-Methylputrescine + Oxygen + H+ <=> 1-Methylpyrrolinium + Hydrogen peroxide + Ammonia (R04027, EC 1.4.3.21). Catalysed by primary-amine oxidase: PODANSg1629, PODANSg1815, PODANSg2361, PODANSg2762.
5-Hydroxy-L-tryptophan <=> 5-Hydroxy-N-formylkynurenine. 5-Hydroxy-L-tryptophan + Oxygen <=> 5-Hydroxy-N-formylkynurenine (R02702, EC 1.13.11.52). Catalysed by indoleamine 2,3-dioxygenase: PODANSg2504, PODANSg762, PODANSg7893.
L-Noradrenaline <=> 3,4-Dihydroxymandelaldehyde. L-Noradrenaline + H2O + Oxygen <=> 3,4-Dihydroxymandelaldehyde + Ammonia + Hydrogen peroxide (R02532, EC 1.4.3.4). Catalysed by monoamine oxidase: PODANSg2788.
3,4-Dihydroxymandelaldehyde <=> L-Adrenaline. L-Adrenaline + H2O + Oxygen <=> 3,4-Dihydroxymandelaldehyde + Methylamine + Hydrogen peroxide (R02919, EC 1.4.3.4). Catalysed by monoamine oxidase: PODANSg2788.
L-Adrenaline <=> L-Metanephrine. S-Adenosyl-L-methionine + L-Adrenaline <=> S-Adenosyl-L-homocysteine + L-Metanephrine (R02920, EC 2.1.1.6). Catalysed by catechol O-methyltransferase: PODANSg7751.
L-Metanephrine <=> 3-Methoxy-4-hydroxyphenylglycolaldehyde. L-Metanephrine + H2O + Oxygen <=> 3-Methoxy-4-hydroxyphenylglycolaldehyde + Hydrogen peroxide + Methylamine (R04894, EC 1.4.3.4). Catalysed by monoamine oxidase: PODANSg2788.
3,4-Dihydroxymandelaldehyde <=> 3,4-Dihydroxyphenylethyleneglycol. 3,4-Dihydroxyphenylethyleneglycol + NAD+ <=> 3,4-Dihydroxymandelaldehyde + NADH + H+ (R04880, EC 1.1.1.1). Catalysed by S-(hydroxymethyl)glutathione dehydrogenase / alcohol dehydrogenase: PODANSg8007; alcohol dehydrogenase, propanol-preferring: PODANSg3584, PODANSg6586.
3,4-Dihydroxyphenylethyleneglycol <=> 3-Methoxy-4-hydroxyphenylethyleneglycol. S-Adenosyl-L-methionine + 3,4-Dihydroxyphenylethyleneglycol <=> S-Adenosyl-L-homocysteine + 3-Methoxy-4-hydroxyphenylethyleneglycol (R04881, EC 2.1.1.6). Catalysed by catechol O-methyltransferase: PODANSg7751.
3,4-Dihydroxymandelate <=> 3-Methoxy-4-hydroxymandelate. S-Adenosyl-L-methionine + 3,4-Dihydroxymandelate <=> S-Adenosyl-L-homocysteine + 3-Methoxy-4-hydroxymandelate (R04887, EC 2.1.1.6). Catalysed by catechol O-methyltransferase: PODANSg7751.
L-Noradrenaline <=> L-Normetanephrine. S-Adenosyl-L-methionine + L-Noradrenaline <=> S-Adenosyl-L-homocysteine + L-Normetanephrine (R02534, EC 2.1.1.6). Catalysed by catechol O-methyltransferase: PODANSg7751.
L-Normetanephrine <=> 3-Methoxy-4-hydroxyphenylglycolaldehyde. L-Normetanephrine + H2O + Oxygen <=> 3-Methoxy-4-hydroxyphenylglycolaldehyde + Ammonia + Hydrogen peroxide (R04893, EC 1.4.3.4). Catalysed by monoamine oxidase: PODANSg2788.
L-Glutamate 5-semialdehyde <=> L-Glutamate. L-Glutamate 5-semialdehyde + NAD+ + H2O <=> L-Glutamate + NADH + H+ (R00245, EC 1.2.1.88). Catalysed by 1-pyrroline-5-carboxylate dehydrogenase: PODANSg5887.
3'-Phosphoadenylyl sulfate <=> Adenylyl sulfate. 3'-Phosphoadenylyl sulfate + H2O <=> Adenylyl sulfate + Orthophosphate (R00508, EC 3.1.3.7). Catalysed by 3'(2'), 5'-bisphosphate nucleotidase: PODANSg1202, PODANSg3150, PODANSg3883.
D-Galactose <=> D-Galactonate. D-Galactose + Oxygen + H2O <=> D-Galactonate + Hydrogen peroxide (R01098, EC 1.1.3.9). Catalysed by galactose oxidase: PODANSg4322.
Arabinan <=> L-Arabinose. Arabinan + H2O <=> Arabinan + L-Arabinose (R01762, EC 3.2.1.55). Catalysed by alpha-L-arabinofuranosidase: PODANSg1441.
Lactose <=> alpha-D-Glucose + D-Galactose. Lactose + H2O <=> alpha-D-Glucose + D-Galactose (R01678, EC 3.2.1.23). Catalysed by beta-galactosidase: PODANSg09772, PODANSg3080, PODANSg6064.
Raffinose <=> Sucrose. Raffinose + H2O <=> D-Galactose + Sucrose (R01103, EC 3.2.1.22). Catalysed by alpha-galactosidase: PODANSg2195, PODANSg7693.
Melibiose <=> D-Glucose. Melibiose + H2O <=> D-Galactose + D-Glucose (R01101, EC 3.2.1.22). Catalysed by alpha-galactosidase: PODANSg2195, PODANSg7693.
D-Gal alpha 1->6D-Gal alpha 1->6D-Glucose <=> D-Galactose. D-Gal alpha 1->6D-Gal alpha 1->6D-Glucose + H2O <=> D-Galactose + Melibiose (R05549, EC 3.2.1.22). Catalysed by alpha-galactosidase: PODANSg2195, PODANSg7693.
Raffinose <=> Stachyose. Stachyose + H2O <=> Raffinose + D-Galactose (R03634, EC 3.2.1.22). Catalysed by alpha-galactosidase: PODANSg2195, PODANSg7693.
1-Alkyl-2-acylglycerol <=> 1-Alkyl-2-acylglycerophosphoethanolamine. CDP-ethanolamine + 1-Alkyl-2-acylglycerol <=> CMP + 1-Alkyl-2-acylglycerophosphoethanolamine (R06364, EC 2.7.8.1). Catalysed by ethanolaminephosphotransferase: PODANSg09452, PODANSg4531.
sn-Glycerol 3-phosphate <=> Glycerol. sn-Glycerol 3-phosphate + H2O <=> Glycerol + Orthophosphate (R00841, EC 3.1.3.21). Catalysed by glycerol-1-phosphatase: PODANSg5910.
sn-Glycerol 3-phosphate <=> Glycerone phosphate. sn-Glycerol 3-phosphate + NAD+ <=> Glycerone phosphate + NADH + H+ (R00842, EC 1.1.1.8). Catalysed by glycerol-3-phosphate dehydrogenase (NAD+): PODANSg09885.
sn-Glycerol 3-phosphate <=> Glycerol. ATP + Glycerol <=> ADP + sn-Glycerol 3-phosphate (R00847, EC 2.7.1.30). Catalysed by glycerol kinase: PODANSg3101.
sn-Glycerol 3-phosphate <=> Glycerone phosphate. sn-Glycerol 3-phosphate + FAD <=> Glycerone phosphate + FADH2 (R00848, EC 1.1.5.3). Catalysed by glycerol-3-phosphate dehydrogenase: PODANSg7083.
1-Acyl-sn-glycerol 3-phosphate <=> Acylglycerone phosphate. 1-Acyl-sn-glycerol 3-phosphate + NADP+ <=> Acylglycerone phosphate + NADPH + H+ (R02756, EC 1.1.1.101). Catalysed by 1-acylglycerone phosphate reductase: PODANS72p003, PODANSg2654.
O-Alkylglycerone phosphate <=> 1-Alkyl-sn-glycero-3-phosphate. 1-Alkyl-sn-glycero-3-phosphate + NADP+ <=> O-Alkylglycerone phosphate + NADPH + H+ (R04360, EC 1.1.1.101). Catalysed by 1-acylglycerone phosphate reductase: PODANS72p003, PODANSg2654.
2-Acetyl-1-alkyl-sn-glycero-3-phosphocholine <=> 1-Organyl-2-lyso-sn-glycero-3-phosphocholine. Acetyl-CoA + 1-Organyl-2-lyso-sn-glycero-3-phosphocholine <=> CoA + 2-Acetyl-1-alkyl-sn-glycero-3-phosphocholine (R03437, EC 2.3.1.67). Catalysed by lysophospholipid acyltransferase: PODANSg4820.
1-Organyl-2-lyso-sn-glycero-3-phosphocholine <=> 1-Radyl-2-acyl-sn-glycero-3-phosphocholine. 1-Radyl-2-acyl-sn-glycero-3-phosphocholine + H2O <=> 1-Organyl-2-lyso-sn-glycero-3-phosphocholine + Carboxylate (R07387, EC 3.1.1.4). Catalysed by TAG lipase / steryl ester hydrolase / phospholipase A2 / LPA acyltransferase: PODANSg2357; cytosolic phospholipase A2: PODANSg6300.
2-Acetyl-1-alkyl-sn-glycero-3-phosphocholine <=> 1-Organyl-2-lyso-sn-glycero-3-phosphocholine. 2-Acetyl-1-alkyl-sn-glycero-3-phosphocholine + H2O <=> 1-Organyl-2-lyso-sn-glycero-3-phosphocholine + Acetate (R04452, EC 3.1.1.47). Catalysed by platelet-activating factor acetylhydrolase: PODANSg09958, PODANSg1423, PODANSg8735; platelet-activating factor acetylhydrolase IB subunit alpha: PODANSg1252, PODANSg8861.
1,2-Diacyl-sn-glycerol <=> Triacylglycerol. Phospholipid + 1,2-Diacyl-sn-glycerol <=> Lysophospholipid + Triacylglycerol (R05333, EC 2.3.1.158). Catalysed by phospholipid:diacylglycerol acyltransferase: PODANSg9241.
1,2-Diacyl-sn-glycerol <=> Phosphatidate. CTP + 1,2-Diacyl-sn-glycerol <=> CDP + Phosphatidate (R09944, EC 2.7.1.174). Catalysed by diacylglycerol kinase (CTP): PODANSg7049.
N-Acetyl-D-glucosamine 6-phosphate <=> D-Glucosamine 6-phosphate. N-Acetyl-D-glucosamine 6-phosphate + H2O <=> D-Glucosamine 6-phosphate + Acetate (R02059, EC 3.5.1.25). Catalysed by N-acetylglucosamine-6-phosphate deacetylase: PODANSg2979.
cis-4-Hydroxy-D-proline <=> 1-Pyrroline-4-hydroxy-2-carboxylate. cis-4-Hydroxy-D-proline + Oxygen <=> 1-Pyrroline-4-hydroxy-2-carboxylate + Hydrogen peroxide (R04221, EC 1.4.3.3). Catalysed by D-amino-acid oxidase: PODANS72p037, PODANSg5857.
3-(Methylthio)propanoate <=> 1,2-Dihydroxy-5-(methylthio)pent-1-en-3-one. 1,2-Dihydroxy-5-(methylthio)pent-1-en-3-one + Oxygen <=> 3-(Methylthio)propanoate + Formate + CO (R07363, EC 1.13.11.53). Catalysed by 1,2-dihydroxy-3-keto-5-methylthiopentene dioxygenase: PODANSg5271.
1-Aminocyclopropane-1-carboxylate <=> 2-Oxobutanoate. 1-Aminocyclopropane-1-carboxylate + H2O <=> 2-Oxobutanoate + Ammonia (R00997, EC 3.5.99.7). Catalysed by 1-aminocyclopropane-1-carboxylate deaminase: PODANSg8093.
Ethylene oxide <=> Ethylene glycol. Ethylene oxide + H2O <=> Ethylene glycol (R05842, EC 3.3.2.10). Catalysed by soluble epoxide hydrolase / lipid-phosphate phosphatase: PODANSg2586, PODANSg4881.
Methanol <=> Formaldehyde. Methanol + Oxygen <=> Formaldehyde + Hydrogen peroxide (R00608, EC 1.1.3.13). Catalysed by alcohol oxidase: PODANSg3545, PODANSg873.
Phytic acid <=> 1-Diphosinositol pentakisphosphate. ATP + Phytic acid <=> ADP + 1-Diphosinositol pentakisphosphate (R05799, EC 2.7.4.24). Catalysed by inositol-hexakisphosphate/diphosphoinositol-pentakisphosphate 1-kinase: PODANSg3731.
1-Diphosinositol pentakisphosphate <=> 1D-myo-Inositol 1,5-bis(diphosphate) 2,3,4,6-tetrakisphosphate. ATP + 1-Diphosinositol pentakisphosphate <=> ADP + 1D-myo-Inositol 1,5-bis(diphosphate) 2,3,4,6-tetrakisphosphate (R10548, EC 2.7.4.21). Catalysed by inositol-hexakisphosphate 5-kinase: PODANSg7001.
Phytic acid <=> 5-PP-InsP5. ATP + Phytic acid <=> ADP + 5-PP-InsP5 (R09087, EC 2.7.4.21). Catalysed by inositol-hexakisphosphate 5-kinase: PODANSg7001.
5-PP-InsP5 <=> 1D-myo-Inositol 1,5-bis(diphosphate) 2,3,4,6-tetrakisphosphate. ATP + 5-PP-InsP5 <=> ADP + 1D-myo-Inositol 1,5-bis(diphosphate) 2,3,4,6-tetrakisphosphate (R08964, EC 2.7.4.24). Catalysed by inositol-hexakisphosphate/diphosphoinositol-pentakisphosphate 1-kinase: PODANSg3731.
1-Acylglycerol <=> 1,2-Diacyl-sn-glycerol. Acyl-CoA + 1-Acylglycerol <=> CoA + 1,2-Diacyl-sn-glycerol (R03755, EC 2.3.1.22). Catalysed by 2-acylglycerol O-acyltransferase 2: PODANSg4167.
1-Acylglycerol <=> 1,2-Diacyl-sn-glycerol. 2,3-Dehydroacyl-CoA + 1-Acylglycerol <=> CoA + 1,2-Diacyl-sn-glycerol (R03756, EC 2.3.1.22). Catalysed by 2-acylglycerol O-acyltransferase 2: PODANSg4167.
Lactosylceramide <=> Globotriaosylceramide. H2O + Globotriaosylceramide <=> D-Galactose + Lactosylceramide (R05961, EC 3.2.1.22). Catalysed by alpha-galactosidase: PODANSg2195, PODANSg7693.
Globotriaosylceramide <=> Globoside. H2O + Globoside <=> N-Acetyl-D-galactosamine + Globotriaosylceramide (R05963, EC 3.2.1.52). Catalysed by hexosaminidase: PODANSg5649.
GM3 <=> GM2. GM2 + H2O <=> GM3 + N-Acetyl-D-galactosamine (R06004, EC 3.2.1.52). Catalysed by hexosaminidase: PODANSg5649.
Pectate <=> 4-(4-Deoxy-alpha-D-gluc-4-enuronosyl)-D-galacturonate. Pectate <=> 4-(4-Deoxy-alpha-D-gluc-4-enuronosyl)-D-galacturonate + Pectate (R02361, EC 4.2.2.2). Catalysed by pectate lyase: PODANS72p164, PODANSg1157, PODANSg1215, PODANSg3858; pectate lyase: PODANSg2676, PODANSg780.
Phosphatidylethanolamine <=> Phosphatidate. Phosphatidylethanolamine + H2O <=> Ethanolamine + Phosphatidate (R02051, EC 3.1.4.4). Catalysed by phospholipase D1/2: PODANSg3628, PODANSg419, PODANSg956.
CDP-diacylglycerol <=> Phosphatidylglycerophosphate. CDP-diacylglycerol + sn-Glycerol 3-phosphate <=> CMP + Phosphatidylglycerophosphate (R01801, EC 2.7.8.5). Catalysed by CDP-diacylglycerol---glycerol-3-phosphate 3-phosphatidyltransferase: PODANSg8541.
Phosphatidylglycerophosphate <=> Phosphatidylglycerol. Phosphatidylglycerophosphate + H2O <=> Phosphatidylglycerol + Orthophosphate (R02029, EC 3.1.3.27). Catalysed by phosphatidylglycerophosphatase: PODANSg8727.
CDP-diacylglycerol + Phosphatidylglycerol <=> Cardiolipin. Phosphatidylglycerol + CDP-diacylglycerol <=> Cardiolipin + CMP (R02030, EC 2.7.8.41). Catalysed by cardiolipin synthase (CMP-forming): PODANSg5305.
D-Glucose 6-phosphate <=> D-Glucose. ATP + D-Glucose <=> ADP + D-Glucose 6-phosphate (R00299, EC 2.7.1.1). Catalysed by hexokinase: PODANSg09944, PODANSg3980.
D-Glucose 6-phosphate <=> D-Fructose 6-phosphate (R00771, EC 5.3.1.9). Catalysed by glucose-6-phosphate isomerase: PODANS72p112.
D-Glucose 6-phosphate <=> 1D-myo-Inositol 3-phosphate (R07324, EC 5.5.1.4). Catalysed by myo-inositol-1-phosphate synthase: PODANSg7959.
D-Ornithine <=> 5-Amino-2-oxopentanoic acid. D-Ornithine + H2O + Oxygen <=> 5-Amino-2-oxopentanoic acid + Ammonia + Hydrogen peroxide (R02457, EC 1.4.3.3). Catalysed by D-amino-acid oxidase: PODANS72p037, PODANSg5857.
D-Ornithine <=> D-Arginine. D-Arginine + H2O <=> D-Ornithine + Urea (R02458, EC 3.5.3.10). Catalysed by guanidinobutyrase / D-arginase: PODANSg4119, PODANSg7908.
Lactosylceramide <=> Glucosylceramide. Lactosylceramide + H2O <=> Glucosylceramide + D-Galactose (R03355, EC 3.2.1.23). Catalysed by beta-galactosidase: PODANSg09772, PODANSg3080, PODANSg6064.
Lactosylceramide sulfate <=> Gangliotriaosylceramide-II3 sulfate. Gangliotriaosylceramide-II3 sulfate + H2O <=> Lactosylceramide sulfate + N-Acetyl-D-galactosamine (R12963, EC 3.2.1.52). Catalysed by hexosaminidase: PODANSg5649.
Glutathione <=> Cys-Gly. Glutathione + H2O <=> Cys-Gly + L-Glutamate (R00494, EC 3.4.19.13). Catalysed by gamma-glutamyltranspeptidase / glutathione hydrolase: PODANSg6585, PODANSg8923.
Cys-Gly <=> Glycine + L-Cysteine. Cys-Gly + H2O <=> L-Cysteine + Glycine (R00899, EC 3.4.13.-). Catalysed by Cys-Gly metallodipeptidase DUG1: PODANSg200.
Glutathione <=> (5-L-Glutamyl)-L-amino acid. Glutathione + L-Amino acid <=> Cys-Gly + (5-L-Glutamyl)-L-amino acid (R01262, EC 2.3.2.2). Catalysed by gamma-glutamyltranspeptidase / glutathione hydrolase: PODANSg6585, PODANSg8923.
(5-L-Glutamyl)-L-amino acid <=> 5-Oxoproline. (5-L-Glutamyl)-L-amino acid <=> 5-Oxoproline + L-Amino acid (R03749, EC 4.3.2.9). Catalysed by gamma-glutamylcyclotransferase: PODANSg4048.
Glutathione <=> R-S-Glutathione. RX + Glutathione <=> Halide + R-S-Glutathione (R03522, EC 2.5.1.18). Catalysed by glutathione S-transferase: PODANSg09764, PODANSg2112, PODANSg2520, PODANSg3539, PODANSg362, PODANSg4029, PODANSg7789, PODANSg8042, PODANSg8179.
R-S-Glutathione <=> R-S-Cysteinylglycine. R-S-Glutathione + H2O <=> R-S-Cysteinylglycine + L-Glutamate (R03916, EC 2.3.2.2). Catalysed by gamma-glutamyltranspeptidase / glutathione hydrolase: PODANSg6585, PODANSg8923.
R-S-Cysteinylglycine <=> S-Substituted L-cysteine. R-S-Cysteinylglycine + H2O <=> S-Substituted L-cysteine + Glycine (R04951, EC 3.4.13.-). Catalysed by Cys-Gly metallodipeptidase DUG1: PODANSg200.
Glutathione disulfide <=> Glutathione. 2 Glutathione + NADP+ <=> Glutathione disulfide + NADPH + H+ (R00115, EC 1.8.1.7). Catalysed by glutathione reductase (NADPH): PODANSg6451.
Glutathione <=> 5-Oxoproline + Cys-Gly. Glutathione <=> Cys-Gly + 5-Oxoproline (R11861, EC 4.3.2.7). Catalysed by glutathione-specific gamma-glutamylcyclotransferase: PODANSg2085.
Glutathione disulfide <=> Glutathione. 2 Glutathione + ROOH <=> Glutathione disulfide + H2O + ROH (R12578, EC 1.11.1.27). Catalysed by glutaredoxin/glutathione-dependent peroxiredoxin: PODANSg2348.
Dolichyl diphosphate <=> Dolichyl phosphate. Dolichyl diphosphate + H2O <=> Dolichyl phosphate + Orthophosphate (R01004, EC 3.6.1.43). Catalysed by dolichyldiphosphatase: PODANSg8802.
Nitroalkane <=> Nitrite. Ethylnitronate + Oxygen + Reduced FMN <=> Acetaldehyde + Nitrite + FMN + H2O (R00025, EC 1.13.12.16). Catalysed by nitronate monooxygenase: PODANSg09244, PODANSg926.
4-Hydroxy-2-oxoglutarate <=> Glyoxylate. 4-Hydroxy-2-oxoglutarate <=> Pyruvate + Glyoxylate (R00470, EC 4.1.3.16). Catalysed by 4-hydroxy-2-oxoglutarate aldolase: PODANSg09878, PODANSg3113, PODANSg3131.
L-Asparagine <=> L-Aspartate. L-Asparagine + H2O <=> L-Aspartate + Ammonia (R00485, EC 3.5.1.1). Catalysed by L-asparaginase: PODANSg3292, PODANSg3690.
Formamide <=> Ammonia. Formamide + H2O <=> Formate + Ammonia (R00524, EC 3.5.1.49). Catalysed by formamidase: PODANSg9297.
Nitrile <=> Ammonia. Nitrile + 2 H2O <=> Carboxylate + Ammonia (R00540, EC 3.5.5.1). Catalysed by nitrilase: PODANSg1416, PODANSg6347, PODANSg6829.
L-Asparagine <=> L-Aspartate. ATP + L-Aspartate + L-Glutamine + H2O <=> AMP + Diphosphate + L-Asparagine + L-Glutamate (R00578, EC 6.3.5.4). Catalysed by asparagine synthase (glutamine-hydrolysing): PODANSg1125, PODANSg8830.
ITP <=> IDP. ITP + H2O <=> IDP + Orthophosphate (R00719, EC 3.6.1.5). Catalysed by Golgi apyrase: PODANSg7327.
IDP <=> IMP. IDP + H2O <=> IMP + Orthophosphate (R00961, EC 3.6.1.5). Catalysed by Golgi apyrase: PODANSg7327.
ITP <=> IMP. ITP + H2O <=> IMP + Diphosphate (R00720, EC 3.6.1.66). Catalysed by XTP/dITP diphosphohydrolase: PODANSg8345.
ITP <=> IDP. ATP + IDP <=> ADP + ITP (R00722, EC 2.7.4.6). Catalysed by nucleoside-diphosphate kinase: PODANSg8746.
Ethanol <=> Acetaldehyde. Ethanol + NADP+ <=> Acetaldehyde + NADPH + H+ (R00746, EC 1.1.1.2). Catalysed by alcohol dehydrogenase (NADP+): PODANSg2904, PODANSg4584, PODANSg515.
Ethanol <=> Acetaldehyde. Ethanol + NAD+ <=> Acetaldehyde + NADH + H+ (R00754, EC 1.1.1.1). Catalysed by S-(hydroxymethyl)glutathione dehydrogenase / alcohol dehydrogenase: PODANSg8007; alcohol dehydrogenase, propanol-preferring: PODANSg3584, PODANSg6586.
2-(alpha-Hydroxyethyl)thiamine diphosphate <=> Acetaldehyde. Acetaldehyde + Thiamin diphosphate <=> 2-(alpha-Hydroxyethyl)thiamine diphosphate (R00755, EC 4.1.1.1). Catalysed by pyruvate decarboxylase: PODANSg1307, PODANSg2335, PODANSg9253.
D-Sorbitol <=> D-Fructose. D-Sorbitol + NAD+ <=> D-Fructose + NADH + H+ (R00875, EC 1.1.1.14). Catalysed by L-iditol 2-dehydrogenase: PODANSg076, PODANSg3737.
Dolichyl phosphate D-mannose <=> GDP-mannose + Dolichyl phosphate. GDP-mannose + Dolichyl phosphate <=> GDP + Dolichyl phosphate D-mannose (R01009, EC 2.4.1.83). Catalysed by dolichol-phosphate mannosyltransferase: PODANSg446; dolichol phosphate-mannose biosynthesis regulatory protein: PODANSg5324; dolichol-phosphate mannosyltransferase subunit 3: PODANSg2875.
D-Ribose <=> D-Ribose 5-phosphate. ATP + D-Ribose <=> ADP + D-Ribose 5-phosphate (R01051, EC 2.7.1.15). Catalysed by ribokinase: PODANSg6174.
ADP-ribose <=> D-Ribose 5-phosphate. ADP-ribose + H2O <=> AMP + D-Ribose 5-phosphate (R01054, EC 3.6.1.13, 3.6.1.-). Catalysed by ADP-ribose diphosphatase: PODANSg4037, PODANSg4670, PODANSg799; ADP-ribose diphosphatase / 8-oxo-dGDP phosphatase / ADP-D-ribose pyrophosphorylase: PODANSg4001.
Nicotinamide-beta-riboside <=> Nicotinamide. Nicotinamide-beta-riboside + H2O <=> Nicotinamide + D-Ribose (R01273, EC 3.2.2.3). Catalysed by uridine nucleosidase: PODANSg5725.
2-Oxosuccinamate <=> Oxaloacetate. 2-Oxosuccinamate + H2O <=> Oxaloacetate + Ammonia (R00348, EC 3.5.1.3). Catalysed by omega-amidase: PODANSg8880.
Acyl-[acyl-carrier protein] <=> trans-2,3-Dehydroacyl-[acyl-carrier protein]. Acyl-[acyl-carrier protein] + NADP+ <=> trans-2,3-Dehydroacyl-[acyl-carrier protein] + NADPH + H+ (R01404, EC 1.3.1.-). Catalysed by fatty acid synthase subunit beta, fungi type: PODANSg3685, PODANSg8559; mitochondrial enoyl-[acyl-carrier protein] reductase / trans-2-enoyl-CoA reductase: PODANSg4501, PODANSg8628.
1,4-beta-D-Xylan <=> D-Xylose. D-Xylose + 1,4-beta-D-Xylan <=> 1,4-beta-D-Xylan + H2O (R01433, EC 3.2.1.37). Catalysed by xylan 1,4-beta-xylosidase: PODANSg327; xylan 1,4-beta-xylosidase: PODANSg09732, PODANSg1260.
D-Arabinono-1,4-lactone <=> Dehydro-D-arabinono-1,4-lactone. D-Arabinono-1,4-lactone + Oxygen <=> Dehydro-D-arabinono-1,4-lactone + Hydrogen peroxide (R02715, EC 1.1.3.37). Catalysed by D-arabinono-1,4-lactone oxidase: PODANSg4195.
D-Xylose <=> D-Xylonolactone. D-Xylose + NADP+ <=> D-Xylonolactone + NADPH + H+ (R01430, EC 1.1.1.179). Catalysed by D-xylose 1-dehydrogenase (NADP+, D-xylono-1,5-lactone-forming): PODANSg6504.
D-Xylose <=> Xylitol. Xylitol + NADP+ <=> D-Xylose + NADPH + H+ (R01431, EC 1.1.1.307, 1.1.1.431). Catalysed by D-xylose reductase: PODANSg09635.
D-Xylose <=> Xylitol. Xylitol + NAD+ <=> D-Xylose + NADH + H+ (R09477, EC 1.1.1.307, 1.1.1.430). Catalysed by D-xylose reductase: PODANSg09635.
Deoxycytidine <=> dCMP. dCMP + H2O <=> Deoxycytidine + Orthophosphate (R01664, EC 3.1.3.89). Catalysed by 5'-deoxynucleotidase: PODANSg7586.
Pyridoxal <=> Pyridoxine. Pyridoxine + NADP+ <=> Pyridoxal + NADPH + H+ (R01708, EC 1.1.1.65). Catalysed by pyridoxine 4-dehydrogenase: PODANSg2689, PODANSg5701.
Pyridoxal <=> Pyridoxamine. Pyridoxamine + H2O + Oxygen <=> Pyridoxal + Ammonia + Hydrogen peroxide (R01710, EC 1.4.3.5). Catalysed by pyridoxamine 5'-phosphate oxidase: PODANSg7151.
Pyridoxal <=> Pyridoxine. Pyridoxine + Oxygen <=> Pyridoxal + Hydrogen peroxide (R01711, EC 1.4.3.5). Catalysed by pyridoxamine 5'-phosphate oxidase: PODANSg7151.
(R)-S-Lactoylglutathione <=> (R)-Lactate. (R)-S-Lactoylglutathione + H2O <=> Glutathione + (R)-Lactate (R01736, EC 3.1.2.6). Catalysed by hydroxyacylglutathione hydrolase: PODANSg8146.
O-Acetyl-L-homoserine <=> L-Homoserine. Acetyl-CoA + L-Homoserine <=> CoA + O-Acetyl-L-homoserine (R01776, EC 2.3.1.31). Catalysed by homoserine O-acetyltransferase/O-succinyltransferase: PODANSg3682.
Quinate <=> 3-Dehydroquinate. Quinate + NAD+ <=> 3-Dehydroquinate + NADH + H+ (R01872, EC 1.1.1.24). Catalysed by quinate dehydrogenase: PODANSg2393.
ADP-ribose <=> alpha-D-Ribose 1-phosphate. ADP-ribose + H2O <=> alpha-D-Ribose 1-phosphate + AMP (R01885, EC 3.6.1.21). Catalysed by ADP-sugar diphosphatase: PODANSg4036.
D-Glucosamine <=> D-Glucosamine 6-phosphate. ATP + D-Glucosamine <=> ADP + D-Glucosamine 6-phosphate (R01961, EC 2.7.1.1). Catalysed by hexokinase: PODANSg09944, PODANSg3980.
D-Glucosamine <=> D-Glucosaminide. D-Glucosamine + D-Glucosaminide <=> D-Glucosaminide + H2O (R01966, EC 3.2.1.165). Catalysed by exo-1,4-beta-D-glucosaminidase: PODANSg2615.
O-Acetyl-L-homoserine <=> L-Homocysteine. O-Acetyl-L-homoserine + Thiosulfate + Thioredoxin + H+ <=> L-Homocysteine + Sulfite + Thioredoxin disulfide + Acetate (R02026). Catalysed by cystathionine gamma-synthase: PODANSg09945, PODANSg2271, PODANSg9227.
Imidazole-4-acetaldehyde <=> Imidazole-4-acetate. Imidazole-4-acetaldehyde + NAD+ + H2O <=> Imidazole-4-acetate + NADH + H+ (R04065, EC 1.2.1.3). Catalysed by aldehyde dehydrogenase (NAD+): PODANSg3433, PODANSg4863, PODANSg7034.
N-Methylhistamine <=> Methylimidazole acetaldehyde. N-Methylhistamine + H2O + Oxygen <=> Methylimidazole acetaldehyde + Ammonia + Hydrogen peroxide (R04674, EC 1.4.3.4). Catalysed by monoamine oxidase: PODANSg2788.
D-Mannitol 1-phosphate <=> D-Fructose 6-phosphate. D-Mannitol 1-phosphate + NAD+ <=> D-Fructose 6-phosphate + NADH + H+ (R00758, EC 1.1.1.17). Catalysed by mannitol-1-phosphate 5-dehydrogenase: PODANS72p234.
5alpha-Pregnane-3,20-dione <=> Progesterone. 5alpha-Pregnane-3,20-dione + NADP+ <=> Progesterone + NADPH + H+ (R02208, EC 1.3.1.22). Catalysed by 3-oxo-5-alpha-steroid 4-dehydrogenase 3 / polyprenol reductase: PODANSg4842.
Arachidonate <=> Phosphatidylcholine. Phosphatidylcholine + H2O <=> 1-Acyl-sn-glycero-3-phosphocholine + Arachidonate (R01317, EC 3.1.1.4). Catalysed by TAG lipase / steryl ester hydrolase / phospholipase A2 / LPA acyltransferase: PODANSg2357; cytosolic phospholipase A2: PODANSg6300.
14,15-EET <=> 14,15-DHET. 14,15-EET + H2O <=> 14,15-DHET (R07108, EC 3.3.2.10). Catalysed by soluble epoxide hydrolase / lipid-phosphate phosphatase: PODANSg2586, PODANSg4881.
11,12-EET <=> 11,12-DHET. 11,12-EET + H2O <=> 11,12-DHET (R07109, EC 3.3.2.10). Catalysed by soluble epoxide hydrolase / lipid-phosphate phosphatase: PODANSg2586, PODANSg4881.
8,9-EET <=> 8,9-DHET. 8,9-EET + H2O <=> 8,9-DHET (R07110, EC 3.3.2.10). Catalysed by soluble epoxide hydrolase / lipid-phosphate phosphatase: PODANSg2586, PODANSg4881.
5,6-EET <=> 5,6-DHET. 5,6-EET + H2O <=> 5,6-DHET (R07111, EC 3.3.2.10). Catalysed by soluble epoxide hydrolase / lipid-phosphate phosphatase: PODANSg2586, PODANSg4881.
Nicotinamide-beta-riboside <=> Nicotinamide D-ribonucleotide. Nicotinamide D-ribonucleotide + H2O <=> Nicotinamide-beta-riboside + Orthophosphate (R02323, EC 3.1.3.-). Catalysed by IMP and pyridine-specific 5'-nucleotidase: PODANSg040; pyrimidine and pyridine-specific 5'-nucleotidase: PODANSg6234.
Nicotinamide D-ribonucleotide <=> NAD+. NAD+ + H2O <=> AMP + Nicotinamide D-ribonucleotide (R00103, EC 3.6.1.22). Catalysed by NAD+ diphosphatase: PODANSg4999.
Nicotinamide D-ribonucleotide <=> NAD+. ATP + Nicotinamide D-ribonucleotide <=> Diphosphate + NAD+ (R00137, EC 2.7.7.1, 2.7.7.18). Catalysed by nicotinamide mononucleotide adenylyltransferase: PODANSg3205; nicotinamide-nucleotide adenylyltransferase: PODANSg3889.
Nicotinamide-beta-riboside <=> Nicotinamide D-ribonucleotide. ATP + Nicotinamide-beta-riboside <=> ADP + Nicotinamide D-ribonucleotide (R02324, EC 2.7.1.22). Catalysed by nicotinamide/nicotinate riboside kinase: PODANSg6318.
L-Rhamnofuranose <=> L-Rhamnono-1,4-lactone. L-Rhamnofuranose + NAD+ <=> L-Rhamnono-1,4-lactone + NADH + H+ (R03942, EC 1.1.1.173). Catalysed by L-rhamnose 1-dehydrogenase: PODANSg706.
L-Rhamnono-1,4-lactone <=> L-Rhamnonate. L-Rhamnono-1,4-lactone + H2O <=> L-Rhamnonate (R03772, EC 3.1.1.65). Catalysed by L-rhamnono-1,4-lactonase: PODANSg7900.
L-Rhamnonate <=> 2-Dehydro-3-deoxy-L-rhamnonate. L-Rhamnonate <=> 2-Dehydro-3-deoxy-L-rhamnonate + H2O (R03774, EC 4.2.1.90). Catalysed by L-rhamnonate dehydratase: PODANSg707.
2-Dehydro-3-deoxy-L-rhamnonate <=> (S)-Lactaldehyde. 2-Dehydro-3-deoxy-L-rhamnonate <=> (S)-Lactaldehyde + Pyruvate (R02261, EC 4.1.2.53). Catalysed by 2-keto-3-deoxy-L-rhamnonate aldolase: PODANSg2280.
Deoxycytidine <=> Deoxyuridine. Deoxycytidine + H2O <=> Deoxyuridine + Ammonia (R02485, EC 3.5.4.5). Catalysed by cytidine deaminase: PODANSg5633.
Deoxyuridine <=> dUMP. dUMP + H2O <=> Deoxyuridine + Orthophosphate (R02102, EC 3.1.3.89). Catalysed by 5'-deoxynucleotidase: PODANSg7586.
Cinnamoyl-CoA <=> trans-Cinnamate. ATP + trans-Cinnamate + CoA <=> AMP + Diphosphate + Cinnamoyl-CoA (R02255, EC 6.2.1.12). Catalysed by 4-coumarate--CoA ligase: PODANSg7689, PODANSg7985.
(R)-S-Lactoylglutathione <=> Methylglyoxal. (R)-S-Lactoylglutathione <=> Glutathione + Methylglyoxal (R02530, EC 4.4.1.5). Catalysed by lactoylglutathione lyase: PODANSg2908.
N-Trimethyl-2-aminoethylphosphonate <=> CMP-N-trimethyl-2-aminoethylphosphonate. CTP + N-Trimethyl-2-aminoethylphosphonate <=> Diphosphate + CMP-N-trimethyl-2-aminoethylphosphonate (R02590, EC 2.7.7.15). Catalysed by choline-phosphate cytidylyltransferase: PODANSg947.
beta-D-Fructose 6-phosphate <=> alpha-D-Glucose 6-phosphate. alpha-D-Glucose 6-phosphate <=> beta-D-Fructose 6-phosphate (R02740, EC 5.3.1.9). Catalysed by glucose-6-phosphate isomerase: PODANS72p112.
2-Deoxy-D-ribose 5-phosphate <=> Deoxyribose. 2-Deoxy-D-ribose 5-phosphate + ADP <=> Deoxyribose + ATP (R02750, EC 2.7.1.15). Catalysed by ribokinase: PODANSg6174.
3-Oxoacyl-[acyl-carrier protein] <=> (3R)-3-Hydroxyacyl-[acyl-carrier protein]. (3R)-3-Hydroxyacyl-[acyl-carrier protein] + NADP+ <=> 3-Oxoacyl-[acyl-carrier protein] + NADPH + H+ (R02767, EC 1.1.1.100). Catalysed by 3-oxoacyl-[acyl-carrier protein] reductase: PODANSg09804, PODANSg1466, PODANSg447.
XTP <=> Xanthosine 5'-phosphate. XTP + H2O <=> Xanthosine 5'-phosphate + Diphosphate (R02720, EC 3.6.1.66). Catalysed by XTP/dITP diphosphohydrolase: PODANSg8345.
5-Hydroxyindoleacetaldehyde <=> Serotonin. Serotonin + H2O + Oxygen <=> 5-Hydroxyindoleacetaldehyde + Ammonia + Hydrogen peroxide (R02908, EC 1.4.3.4). Catalysed by monoamine oxidase: PODANSg2788.

Name of this pathway: Metabolic pathways - Podospora anserina
KEGG pathway pan01100
